Folate biosynthesis in Lapidilactobacillus dextrinicus DSM 20335
Subsystem of Lactobacillus dextrinicus DSM 20335 (Tjmoutinho/Lactobacillus), a genome-scale metabolic model of Lapidilactobacillus dextrinicus DSM 20335. It holds 8 reactions and 3 genes.
The model file names no subsystems; reactions are grouped by the subsystem or pathway that their identifiers have in BiGG, VMH, KEGG or MetaCyc, so a group may be only a fragment of its pathway.

1. 2-amino-4-hydroxy-6-hydroxymethyl-7,8-dihydropteridine-diphosphate:4-aminobenzoate 2-amino-4-hydroxydihydropteridine-6-methenyltransferase (rxn02201_c), EC 2.5.1.15
   ABEE + 2-Amino-4-hydroxy-6-hydroxymethyl-7-8-dihydropteridinediphosphate -> PPi + H+ + Dihydropteroate  (cytosol)
   Genes: 1423738_._3_._peg_._1486

2. 2-amino-4-hydroxy-6-hydroxymethyl-7,8-dihydropteridine:4-aminobenzoate 2-amino-4-hydroxydihydropteridine-6-methenyltransferase (rxn02200_c), EC 2.5.1.15
   ABEE + 6-hydroxymethyl dihydropterin <-> H2O + Dihydropteroate  (cytosol)
   Genes: 1423738_._3_._peg_._1486

3. 7,8-dihydropteroate:L-glutamate ligase (ADP-forming) (rxn01603_c), EC 6.3.2.12, 6.3.2.17
   ATP + L-Glutamate + Dihydropteroate -> ADP + Phosphate + H+ + Dihydrofolate  (cytosol)
   Genes: 1423738_._3_._peg_._646 and 1423738_._3_._peg_._646

4. GTP 8,9-hydrolase (rxn00302_c), EC 3.5.4.16
   H2O + GTP -> Formamidopyrimidine nucleoside triphosphate  (cytosol)
   Genes: 1423738_._3_._peg_._930

5. formamidopyrimidine nucleoside triphosphate amidohydrolase (rxn03419_c), EC 3.5.4.16
   H2O + Formamidopyrimidine nucleoside triphosphate <-> Formate + H+ + 2,5-Diaminopyrimidine nucleoside triphosphate  (cytosol)
   Genes: 1423738_._3_._peg_._930

6. 2,5-Diaminopyrimidine nucleoside triphosphate mutase (rxn03421_c), EC 3.5.4.16
   2,5-Diaminopyrimidine nucleoside triphosphate <-> 2,5-Diamino-6-(5'-triphosphoryl-3',4'-trihydroxy-2'-oxopentyl)- amino-4-oxopyrimidine  (cytosol)
   Genes: 1423738_._3_._peg_._930

7. 2-Amino-4-hydroxy-6-(erythro-1,2,3-trihydroxypropyl) dihydropteridine triphosphate hydrolase (rxn03174_c), EC 3.5.4.16
   2,5-Diamino-6-(5'-triphosphoryl-3',4'-trihydroxy-2'-oxopentyl)- amino-4-oxopyrimidine -> H2O + 7,8-Dihydroneopterin 3'-triphosphate  (cytosol)
   Genes: 1423738_._3_._peg_._930

8. Tetrahydrofolate:L-glutamate gamma-ligase (ADP-forming) (rxn00689_c), EC 6.3.2.17
   ATP + L-Glutamate + Tetrahydrofolate -> ADP + Phosphate + H+ + THF-L-glutamate  (cytosol)
   Genes: 1423738_._3_._peg_._646 and 1423738_._3_._peg_._646